One subsystem of Model Exported from COBRA Toolbox (emilpaulitz/PCM), a genome-scale metabolic model of an organism or community that the file does not name: 1506 reactions and 120 genes (part 13 of 44).

reaction | equation | compartment | EC | gene rule | PMID
photosystem II | 2 H2O, water [chloroplast] + 4 H+, proton [chloroplast] + 4 Photon [chloroplast] + 2 Plastoquinone-9 [chloroplast] + 0.00586738 prot_G00210 [chloroplast] + 0.00847227 prot_G00221 [chloroplast] + 0.0043989 prot_G00256 [chloroplast] + 0.00851752 prot_G00338 [chloroplast] + 0.00354605 prot_G00504 [chloroplast] + 0.00411388 prot_G00621 [chloroplast] + 0.00334461 prot_G00713 [chloroplast] + 0.00721216 prot_G01132 [chloroplast] + 0.0106338 prot_G01526 [chloroplast] + 0.0170967 prot_G01548 [chloroplast] + 0.0118793 prot_G01577 [chloroplast] + 0.0109669 prot_G01615 [chloroplast] + 0.00330264 prot_G01630 [chloroplast] + 0.0112498 prot_G01666 [chloroplast] + 0.0033811 prot_G01706 [chloroplast] + 0.00150243 prot_P56781 [chloroplast] + 0.0025454 prot_P56782 [chloroplast] + 0.00239724 prot_P56790 [chloroplast] + 0.00163125 prot_P60129 [chloroplast] + 0.00139477 prot_P61839 [chloroplast] + 0.00161446 prot_P62095 [chloroplast] + 0.00152104 prot_P62100 [chloroplast] + 0.00138054 prot_P62109 [chloroplast] + 0.00172321 prot_P62113 [chloroplast] => O2, oxygen [chloroplast] + 4 H+, proton [thylakoidLumen] + 2 Plastoquinol-9 [chloroplast] | several | 1.10.3.9 | ATIshikawa_CG10010 and ATIshikawa_CG10200 and ATIshikawa_CG10210 and ATIshikawa_CG11170 and ATIshikawa_CG11350 and ATIshikawa_CG11460 and ATIshikawa_1G15610 and ATIshikawa_1G42930 and ATIshikawa_1G60460 and ATIshikawa_1G71010 and ATIshikawa_2G14360 and ATIshikawa_2G29790 and ATIshikawa_3G30240 and ATIshikawa_4G28850 and ATIshikawa_5G64990 and AtCg00070 and AtCg00080 and AtCg00220 and AtCg00300 and AtCg00550 and AtCg00560 and AtCg00570 and AtCg00690 and AtCg00700 | -
photosystem II | 2 H2O, water [chloroplast] + 4 H+, proton [chloroplast] + 4 Photon [chloroplast] + 2 Plastoquinone-9 [chloroplast] + 0.00586738 prot_G00210 [chloroplast] + 0.00847227 prot_G00221 [chloroplast] + 0.0043989 prot_G00256 [chloroplast] + 0.00851752 prot_G00338 [chloroplast] + 0.00354605 prot_G00504 [chloroplast] + 0.00411388 prot_G00621 [chloroplast] + 0.00334461 prot_G00713 [chloroplast] + 0.00721216 prot_G01132 [chloroplast] + 0.0106338 prot_G01526 [chloroplast] + 0.0263364 prot_G01553 [chloroplast] + 0.0033811 prot_G01571 [chloroplast] + 0.0118793 prot_G01573 [chloroplast] + 0.00330264 prot_G01630 [chloroplast] + 0.0112498 prot_G01666 [chloroplast] + 0.0170967 prot_G01700 [chloroplast] + 0.00150243 prot_P56781 [chloroplast] + 0.0025454 prot_P56782 [chloroplast] + 0.00239724 prot_P56790 [chloroplast] + 0.00163125 prot_P60129 [chloroplast] + 0.00139477 prot_P61839 [chloroplast] + 0.00161446 prot_P62095 [chloroplast] + 0.00152104 prot_P62100 [chloroplast] + 0.00138054 prot_P62109 [chloroplast] + 0.00172321 prot_P62113 [chloroplast] => O2, oxygen [chloroplast] + 4 H+, proton [thylakoidLumen] + 2 Plastoquinol-9 [chloroplast] | several | 1.10.3.9 | ATIshikawa_CG10200 and ATIshikawa_CG10250 and ATIshikawa_CG10790 and ATIshikawa_CG11170 and ATIshikawa_CG11180 and ATIshikawa_CG11470 and ATIshikawa_1G15610 and ATIshikawa_1G42930 and ATIshikawa_1G60460 and ATIshikawa_1G71010 and ATIshikawa_2G14360 and ATIshikawa_2G29790 and ATIshikawa_3G30240 and ATIshikawa_4G28850 and ATIshikawa_5G64990 and AtCg00070 and AtCg00080 and AtCg00220 and AtCg00300 and AtCg00550 and AtCg00560 and AtCg00570 and AtCg00690 and AtCg00700 | -
photosystem II | 2 H2O, water [chloroplast] + 4 H+, proton [chloroplast] + 4 Photon [chloroplast] + 2 Plastoquinone-9 [chloroplast] + 0.00586738 prot_G00210 [chloroplast] + 0.00847227 prot_G00221 [chloroplast] + 0.0043989 prot_G00256 [chloroplast] + 0.00851752 prot_G00338 [chloroplast] + 0.00354605 prot_G00504 [chloroplast] + 0.00411388 prot_G00621 [chloroplast] + 0.00334461 prot_G00713 [chloroplast] + 0.00721216 prot_G01132 [chloroplast] + 0.0106338 prot_G01526 [chloroplast] + 0.0033811 prot_G01571 [chloroplast] + 0.0118793 prot_G01577 [chloroplast] + 0.0109669 prot_G01615 [chloroplast] + 0.00330264 prot_G01630 [chloroplast] + 0.0170967 prot_G01661 [chloroplast] + 0.0112498 prot_G01666 [chloroplast] + 0.00150243 prot_P56781 [chloroplast] + 0.0025454 prot_P56782 [chloroplast] + 0.00239724 prot_P56790 [chloroplast] + 0.00163125 prot_P60129 [chloroplast] + 0.00139477 prot_P61839 [chloroplast] + 0.00161446 prot_P62095 [chloroplast] + 0.00152104 prot_P62100 [chloroplast] + 0.00138054 prot_P62109 [chloroplast] + 0.00172321 prot_P62113 [chloroplast] => O2, oxygen [chloroplast] + 4 H+, proton [thylakoidLumen] + 2 Plastoquinol-9 [chloroplast] | several | 1.10.3.9 | ATIshikawa_CG10010 and ATIshikawa_CG10200 and ATIshikawa_CG10210 and ATIshikawa_CG11170 and ATIshikawa_CG11340 and ATIshikawa_CG11470 and ATIshikawa_1G15610 and ATIshikawa_1G42930 and ATIshikawa_1G60460 and ATIshikawa_1G71010 and ATIshikawa_2G14360 and ATIshikawa_2G29790 and ATIshikawa_3G30240 and ATIshikawa_4G28850 and ATIshikawa_5G64990 and AtCg00070 and AtCg00080 and AtCg00220 and AtCg00300 and AtCg00550 and AtCg00560 and AtCg00570 and AtCg00690 and AtCg00700 | -
photosystem II | 2 H2O, water [chloroplast] + 4 H+, proton [chloroplast] + 4 Photon [chloroplast] + 2 Plastoquinone-9 [chloroplast] + 0.00586738 prot_G00210 [chloroplast] + 0.00847227 prot_G00221 [chloroplast] + 0.0043989 prot_G00256 [chloroplast] + 0.00851752 prot_G00338 [chloroplast] + 0.00354605 prot_G00504 [chloroplast] + 0.00411388 prot_G00621 [chloroplast] + 0.00334461 prot_G00713 [chloroplast] + 0.00721216 prot_G01132 [chloroplast] + 0.0106338 prot_G01526 [chloroplast] + 0.0033811 prot_G01624 [chloroplast] + 0.00330264 prot_G01630 [chloroplast] + 0.0112498 prot_G01666 [chloroplast] + 0.0170967 prot_G01700 [chloroplast] + 0.0118793 prot_G01703 [chloroplast] + 0.0254697 prot_G01707 [chloroplast] + 0.00150243 prot_P56781 [chloroplast] + 0.0025454 prot_P56782 [chloroplast] + 0.00239724 prot_P56790 [chloroplast] + 0.00163125 prot_P60129 [chloroplast] + 0.00139477 prot_P61839 [chloroplast] + 0.00161446 prot_P62095 [chloroplast] + 0.00152104 prot_P62100 [chloroplast] + 0.00138054 prot_P62109 [chloroplast] + 0.00172321 prot_P62113 [chloroplast] => O2, oxygen [chloroplast] + 4 H+, proton [thylakoidLumen] + 2 Plastoquinol-9 [chloroplast] | several | 1.10.3.9 | ATIshikawa_CG10140 and ATIshikawa_CG10200 and ATIshikawa_CG10510 and ATIshikawa_CG11170 and ATIshikawa_CG11180 and ATIshikawa_CG11190 and ATIshikawa_1G15610 and ATIshikawa_1G42930 and ATIshikawa_1G60460 and ATIshikawa_1G71010 and ATIshikawa_2G14360 and ATIshikawa_2G29790 and ATIshikawa_3G30240 and ATIshikawa_4G28850 and ATIshikawa_5G64990 and AtCg00070 and AtCg00080 and AtCg00220 and AtCg00300 and AtCg00550 and AtCg00560 and AtCg00570 and AtCg00690 and AtCg00700 | -
photosystem II | 2 H2O, water [chloroplast] + 4 H+, proton [chloroplast] + 4 Photon [chloroplast] + 2 Plastoquinone-9 [chloroplast] + 0.00586738 prot_G00210 [chloroplast] + 0.00847227 prot_G00221 [chloroplast] + 0.0043989 prot_G00256 [chloroplast] + 0.00851752 prot_G00338 [chloroplast] + 0.00354605 prot_G00504 [chloroplast] + 0.00411388 prot_G00621 [chloroplast] + 0.00334461 prot_G00713 [chloroplast] + 0.00721216 prot_G01132 [chloroplast] + 0.0106338 prot_G01526 [chloroplast] + 0.0118793 prot_G01577 [chloroplast] + 0.0033811 prot_G01624 [chloroplast] + 0.00330264 prot_G01630 [chloroplast] + 0.0254697 prot_G01643 [chloroplast] + 0.0112498 prot_G01666 [chloroplast] + 0.0170967 prot_G01700 [chloroplast] + 0.00150243 prot_P56781 [chloroplast] + 0.0025454 prot_P56782 [chloroplast] + 0.00239724 prot_P56790 [chloroplast] + 0.00163125 prot_P60129 [chloroplast] + 0.00139477 prot_P61839 [chloroplast] + 0.00161446 prot_P62095 [chloroplast] + 0.00152104 prot_P62100 [chloroplast] + 0.00138054 prot_P62109 [chloroplast] + 0.00172321 prot_P62113 [chloroplast] => O2, oxygen [chloroplast] + 4 H+, proton [thylakoidLumen] + 2 Plastoquinol-9 [chloroplast] | several | 1.10.3.9 | ATIshikawa_CG10010 and ATIshikawa_CG10200 and ATIshikawa_CG10640 and ATIshikawa_CG11170 and ATIshikawa_CG11180 and ATIshikawa_CG11190 and ATIshikawa_1G15610 and ATIshikawa_1G42930 and ATIshikawa_1G60460 and ATIshikawa_1G71010 and ATIshikawa_2G14360 and ATIshikawa_2G29790 and ATIshikawa_3G30240 and ATIshikawa_4G28850 and ATIshikawa_5G64990 and AtCg00070 and AtCg00080 and AtCg00220 and AtCg00300 and AtCg00550 and AtCg00560 and AtCg00570 and AtCg00690 and AtCg00700 | -
photosystem II | 2 H2O, water [chloroplast] + 4 H+, proton [chloroplast] + 4 Photon [chloroplast] + 2 Plastoquinone-9 [chloroplast] + 0.00586738 prot_G00210 [chloroplast] + 0.00847227 prot_G00221 [chloroplast] + 0.0043989 prot_G00256 [chloroplast] + 0.00851752 prot_G00338 [chloroplast] + 0.00354605 prot_G00504 [chloroplast] + 0.00411388 prot_G00621 [chloroplast] + 0.00334461 prot_G00713 [chloroplast] + 0.00721216 prot_G01132 [chloroplast] + 0.0106338 prot_G01526 [chloroplast] + 0.0170967 prot_G01548 [chloroplast] + 0.0109669 prot_G01615 [chloroplast] + 0.0033811 prot_G01624 [chloroplast] + 0.00330264 prot_G01630 [chloroplast] + 0.0112498 prot_G01666 [chloroplast] + 0.0118793 prot_G01703 [chloroplast] + 0.00150243 prot_P56781 [chloroplast] + 0.0025454 prot_P56782 [chloroplast] + 0.00239724 prot_P56790 [chloroplast] + 0.00163125 prot_P60129 [chloroplast] + 0.00139477 prot_P61839 [chloroplast] + 0.00161446 prot_P62095 [chloroplast] + 0.00152104 prot_P62100 [chloroplast] + 0.00138054 prot_P62109 [chloroplast] + 0.00172321 prot_P62113 [chloroplast] => O2, oxygen [chloroplast] + 4 H+, proton [thylakoidLumen] + 2 Plastoquinol-9 [chloroplast] | several | 1.10.3.9 | ATIshikawa_CG10140 and ATIshikawa_CG10200 and ATIshikawa_CG10210 and ATIshikawa_CG11170 and ATIshikawa_CG11190 and ATIshikawa_CG11460 and ATIshikawa_1G15610 and ATIshikawa_1G42930 and ATIshikawa_1G60460 and ATIshikawa_1G71010 and ATIshikawa_2G14360 and ATIshikawa_2G29790 and ATIshikawa_3G30240 and ATIshikawa_4G28850 and ATIshikawa_5G64990 and AtCg00070 and AtCg00080 and AtCg00220 and AtCg00300 and AtCg00550 and AtCg00560 and AtCg00570 and AtCg00690 and AtCg00700 | -
photosystem II | 2 H2O, water [chloroplast] + 4 H+, proton [chloroplast] + 4 Photon [chloroplast] + 2 Plastoquinone-9 [chloroplast] + 0.00586738 prot_G00210 [chloroplast] + 0.00847227 prot_G00221 [chloroplast] + 0.0043989 prot_G00256 [chloroplast] + 0.00851752 prot_G00338 [chloroplast] + 0.00354605 prot_G00504 [chloroplast] + 0.00411388 prot_G00621 [chloroplast] + 0.00334461 prot_G00713 [chloroplast] + 0.00721216 prot_G01132 [chloroplast] + 0.0106338 prot_G01526 [chloroplast] + 0.0033811 prot_G01571 [chloroplast] + 0.0109669 prot_G01615 [chloroplast] + 0.00330264 prot_G01630 [chloroplast] + 0.0112498 prot_G01666 [chloroplast] + 0.0170967 prot_G01700 [chloroplast] + 0.0118793 prot_G01703 [chloroplast] + 0.00150243 prot_P56781 [chloroplast] + 0.0025454 prot_P56782 [chloroplast] + 0.00239724 prot_P56790 [chloroplast] + 0.00163125 prot_P60129 [chloroplast] + 0.00139477 prot_P61839 [chloroplast] + 0.00161446 prot_P62095 [chloroplast] + 0.00152104 prot_P62100 [chloroplast] + 0.00138054 prot_P62109 [chloroplast] + 0.00172321 prot_P62113 [chloroplast] => O2, oxygen [chloroplast] + 4 H+, proton [thylakoidLumen] + 2 Plastoquinol-9 [chloroplast] | several | 1.10.3.9 | ATIshikawa_CG10140 and ATIshikawa_CG10200 and ATIshikawa_CG10210 and ATIshikawa_CG11170 and ATIshikawa_CG11180 and ATIshikawa_CG11470 and ATIshikawa_1G15610 and ATIshikawa_1G42930 and ATIshikawa_1G60460 and ATIshikawa_1G71010 and ATIshikawa_2G14360 and ATIshikawa_2G29790 and ATIshikawa_3G30240 and ATIshikawa_4G28850 and ATIshikawa_5G64990 and AtCg00070 and AtCg00080 and AtCg00220 and AtCg00300 and AtCg00550 and AtCg00560 and AtCg00570 and AtCg00690 and AtCg00700 | -
photosystem II | 2 H2O, water [chloroplast] + 4 H+, proton [chloroplast] + 4 Photon [chloroplast] + 2 Plastoquinone-9 [chloroplast] + 0.00586738 prot_G00210 [chloroplast] + 0.00847227 prot_G00221 [chloroplast] + 0.0043989 prot_G00256 [chloroplast] + 0.00851752 prot_G00338 [chloroplast] + 0.00354605 prot_G00504 [chloroplast] + 0.00411388 prot_G00621 [chloroplast] + 0.00334461 prot_G00713 [chloroplast] + 0.00721216 prot_G01132 [chloroplast] + 0.0106338 prot_G01526 [chloroplast] + 0.0118793 prot_G01577 [chloroplast] + 0.0254697 prot_G01602 [chloroplast] + 0.00330264 prot_G01630 [chloroplast] + 0.0170967 prot_G01661 [chloroplast] + 0.0112498 prot_G01666 [chloroplast] + 0.0033811 prot_G01706 [chloroplast] + 0.00150243 prot_P56781 [chloroplast] + 0.0025454 prot_P56782 [chloroplast] + 0.00239724 prot_P56790 [chloroplast] + 0.00163125 prot_P60129 [chloroplast] + 0.00139477 prot_P61839 [chloroplast] + 0.00161446 prot_P62095 [chloroplast] + 0.00152104 prot_P62100 [chloroplast] + 0.00138054 prot_P62109 [chloroplast] + 0.00172321 prot_P62113 [chloroplast] => O2, oxygen [chloroplast] + 4 H+, proton [thylakoidLumen] + 2 Plastoquinol-9 [chloroplast] | several | 1.10.3.9 | ATIshikawa_CG10010 and ATIshikawa_CG10200 and ATIshikawa_CG10300 and ATIshikawa_CG11170 and ATIshikawa_CG11340 and ATIshikawa_CG11350 and ATIshikawa_1G15610 and ATIshikawa_1G42930 and ATIshikawa_1G60460 and ATIshikawa_1G71010 and ATIshikawa_2G14360 and ATIshikawa_2G29790 and ATIshikawa_3G30240 and ATIshikawa_4G28850 and ATIshikawa_5G64990 and AtCg00070 and AtCg00080 and AtCg00220 and AtCg00300 and AtCg00550 and AtCg00560 and AtCg00570 and AtCg00690 and AtCg00700 | -
photosystem II | 2 H2O, water [chloroplast] + 4 H+, proton [chloroplast] + 4 Photon [chloroplast] + 2 Plastoquinone-9 [chloroplast] + 0.00586738 prot_G00210 [chloroplast] + 0.00847227 prot_G00221 [chloroplast] + 0.0043989 prot_G00256 [chloroplast] + 0.00851752 prot_G00338 [chloroplast] + 0.00354605 prot_G00504 [chloroplast] + 0.00411388 prot_G00621 [chloroplast] + 0.00334461 prot_G00713 [chloroplast] + 0.00721216 prot_G01132 [chloroplast] + 0.0106338 prot_G01526 [chloroplast] + 0.0118793 prot_G01573 [chloroplast] + 0.0109669 prot_G01615 [chloroplast] + 0.0033811 prot_G01624 [chloroplast] + 0.00330264 prot_G01630 [chloroplast] + 0.0170967 prot_G01661 [chloroplast] + 0.0112498 prot_G01666 [chloroplast] + 0.00150243 prot_P56781 [chloroplast] + 0.0025454 prot_P56782 [chloroplast] + 0.00239724 prot_P56790 [chloroplast] + 0.00163125 prot_P60129 [chloroplast] + 0.00139477 prot_P61839 [chloroplast] + 0.00161446 prot_P62095 [chloroplast] + 0.00152104 prot_P62100 [chloroplast] + 0.00138054 prot_P62109 [chloroplast] + 0.00172321 prot_P62113 [chloroplast] => O2, oxygen [chloroplast] + 4 H+, proton [thylakoidLumen] + 2 Plastoquinol-9 [chloroplast] | several | 1.10.3.9 | ATIshikawa_CG10200 and ATIshikawa_CG10210 and ATIshikawa_CG10250 and ATIshikawa_CG11170 and ATIshikawa_CG11190 and ATIshikawa_CG11340 and ATIshikawa_1G15610 and ATIshikawa_1G42930 and ATIshikawa_1G60460 and ATIshikawa_1G71010 and ATIshikawa_2G14360 and ATIshikawa_2G29790 and ATIshikawa_3G30240 and ATIshikawa_4G28850 and ATIshikawa_5G64990 and AtCg00070 and AtCg00080 and AtCg00220 and AtCg00300 and AtCg00550 and AtCg00560 and AtCg00570 and AtCg00690 and AtCg00700 | -
photosystem II | 2 H2O, water [chloroplast] + 4 H+, proton [chloroplast] + 4 Photon [chloroplast] + 2 Plastoquinone-9 [chloroplast] + 0.00586738 prot_G00210 [chloroplast] + 0.00847227 prot_G00221 [chloroplast] + 0.0043989 prot_G00256 [chloroplast] + 0.00851752 prot_G00338 [chloroplast] + 0.00354605 prot_G00504 [chloroplast] + 0.00411388 prot_G00621 [chloroplast] + 0.00334461 prot_G00713 [chloroplast] + 0.00721216 prot_G01132 [chloroplast] + 0.0106338 prot_G01526 [chloroplast] + 0.0118793 prot_G01573 [chloroplast] + 0.0109669 prot_G01615 [chloroplast] + 0.00330264 prot_G01630 [chloroplast] + 0.0112498 prot_G01666 [chloroplast] + 0.0170967 prot_G01700 [chloroplast] + 0.0033811 prot_G01706 [chloroplast] + 0.00150243 prot_P56781 [chloroplast] + 0.0025454 prot_P56782 [chloroplast] + 0.00239724 prot_P56790 [chloroplast] + 0.00163125 prot_P60129 [chloroplast] + 0.00139477 prot_P61839 [chloroplast] + 0.00161446 prot_P62095 [chloroplast] + 0.00152104 prot_P62100 [chloroplast] + 0.00138054 prot_P62109 [chloroplast] + 0.00172321 prot_P62113 [chloroplast] => O2, oxygen [chloroplast] + 4 H+, proton [thylakoidLumen] + 2 Plastoquinol-9 [chloroplast] | several | 1.10.3.9 | ATIshikawa_CG10200 and ATIshikawa_CG10210 and ATIshikawa_CG10250 and ATIshikawa_CG11170 and ATIshikawa_CG11180 and ATIshikawa_CG11350 and ATIshikawa_1G15610 and ATIshikawa_1G42930 and ATIshikawa_1G60460 and ATIshikawa_1G71010 and ATIshikawa_2G14360 and ATIshikawa_2G29790 and ATIshikawa_3G30240 and ATIshikawa_4G28850 and ATIshikawa_5G64990 and AtCg00070 and AtCg00080 and AtCg00220 and AtCg00300 and AtCg00550 and AtCg00560 and AtCg00570 and AtCg00690 and AtCg00700 | -
photosystem II | 2 H2O, water [chloroplast] + 4 H+, proton [chloroplast] + 4 Photon [chloroplast] + 2 Plastoquinone-9 [chloroplast] + 0.00586738 prot_G00210 [chloroplast] + 0.00847227 prot_G00221 [chloroplast] + 0.0043989 prot_G00256 [chloroplast] + 0.00851752 prot_G00338 [chloroplast] + 0.00354605 prot_G00504 [chloroplast] + 0.00411388 prot_G00621 [chloroplast] + 0.00334461 prot_G00713 [chloroplast] + 0.00721216 prot_G01132 [chloroplast] + 0.0106338 prot_G01526 [chloroplast] + 0.0118793 prot_G01577 [chloroplast] + 0.0033811 prot_G01624 [chloroplast] + 0.00330264 prot_G01630 [chloroplast] + 0.0254391 prot_G01638 [chloroplast] + 0.0170967 prot_G01661 [chloroplast] + 0.0112498 prot_G01666 [chloroplast] + 0.00150243 prot_P56781 [chloroplast] + 0.0025454 prot_P56782 [chloroplast] + 0.00239724 prot_P56790 [chloroplast] + 0.00163125 prot_P60129 [chloroplast] + 0.00139477 prot_P61839 [chloroplast] + 0.00161446 prot_P62095 [chloroplast] + 0.00152104 prot_P62100 [chloroplast] + 0.00138054 prot_P62109 [chloroplast] + 0.00172321 prot_P62113 [chloroplast] => O2, oxygen [chloroplast] + 4 H+, proton [thylakoidLumen] + 2 Plastoquinol-9 [chloroplast] | several | 1.10.3.9 | ATIshikawa_CG10010 and ATIshikawa_CG10200 and ATIshikawa_CG10440 and ATIshikawa_CG11170 and ATIshikawa_CG11190 and ATIshikawa_CG11340 and ATIshikawa_1G15610 and ATIshikawa_1G42930 and ATIshikawa_1G60460 and ATIshikawa_1G71010 and ATIshikawa_2G14360 and ATIshikawa_2G29790 and ATIshikawa_3G30240 and ATIshikawa_4G28850 and ATIshikawa_5G64990 and AtCg00070 and AtCg00080 and AtCg00220 and AtCg00300 and AtCg00550 and AtCg00560 and AtCg00570 and AtCg00690 and AtCg00700 | -
photosystem II | 2 H2O, water [chloroplast] + 4 H+, proton [chloroplast] + 4 Photon [chloroplast] + 2 Plastoquinone-9 [chloroplast] + 0.00586738 prot_G00210 [chloroplast] + 0.00847227 prot_G00221 [chloroplast] + 0.0043989 prot_G00256 [chloroplast] + 0.00851752 prot_G00338 [chloroplast] + 0.00354605 prot_G00504 [chloroplast] + 0.00411388 prot_G00621 [chloroplast] + 0.00334461 prot_G00713 [chloroplast] + 0.00721216 prot_G01132 [chloroplast] + 0.0106338 prot_G01526 [chloroplast] + 0.0118793 prot_G01577 [chloroplast] + 0.00330264 prot_G01630 [chloroplast] + 0.0254391 prot_G01638 [chloroplast] + 0.0112498 prot_G01666 [chloroplast] + 0.0170967 prot_G01700 [chloroplast] + 0.0033811 prot_G01706 [chloroplast] + 0.00150243 prot_P56781 [chloroplast] + 0.0025454 prot_P56782 [chloroplast] + 0.00239724 prot_P56790 [chloroplast] + 0.00163125 prot_P60129 [chloroplast] + 0.00139477 prot_P61839 [chloroplast] + 0.00161446 prot_P62095 [chloroplast] + 0.00152104 prot_P62100 [chloroplast] + 0.00138054 prot_P62109 [chloroplast] + 0.00172321 prot_P62113 [chloroplast] => O2, oxygen [chloroplast] + 4 H+, proton [thylakoidLumen] + 2 Plastoquinol-9 [chloroplast] | several | 1.10.3.9 | ATIshikawa_CG10010 and ATIshikawa_CG10200 and ATIshikawa_CG10440 and ATIshikawa_CG11170 and ATIshikawa_CG11180 and ATIshikawa_CG11350 and ATIshikawa_1G15610 and ATIshikawa_1G42930 and ATIshikawa_1G60460 and ATIshikawa_1G71010 and ATIshikawa_2G14360 and ATIshikawa_2G29790 and ATIshikawa_3G30240 and ATIshikawa_4G28850 and ATIshikawa_5G64990 and AtCg00070 and AtCg00080 and AtCg00220 and AtCg00300 and AtCg00550 and AtCg00560 and AtCg00570 and AtCg00690 and AtCg00700 | -
photosystem II | 2 H2O, water [chloroplast] + 4 H+, proton [chloroplast] + 4 Photon [chloroplast] + 2 Plastoquinone-9 [chloroplast] + 0.00586738 prot_G00210 [chloroplast] + 0.00847227 prot_G00221 [chloroplast] + 0.0043989 prot_G00256 [chloroplast] + 0.00851752 prot_G00338 [chloroplast] + 0.00354605 prot_G00504 [chloroplast] + 0.00411388 prot_G00621 [chloroplast] + 0.00334461 prot_G00713 [chloroplast] + 0.00721216 prot_G01132 [chloroplast] + 0.0106338 prot_G01526 [chloroplast] + 0.0170967 prot_G01548 [chloroplast] + 0.0033811 prot_G01571 [chloroplast] + 0.0118793 prot_G01573 [chloroplast] + 0.00330264 prot_G01630 [chloroplast] + 0.0112498 prot_G01666 [chloroplast] + 0.0254697 prot_G01707 [chloroplast] + 0.00150243 prot_P56781 [chloroplast] + 0.0025454 prot_P56782 [chloroplast] + 0.00239724 prot_P56790 [chloroplast] + 0.00163125 prot_P60129 [chloroplast] + 0.00139477 prot_P61839 [chloroplast] + 0.00161446 prot_P62095 [chloroplast] + 0.00152104 prot_P62100 [chloroplast] + 0.00138054 prot_P62109 [chloroplast] + 0.00172321 prot_P62113 [chloroplast] => O2, oxygen [chloroplast] + 4 H+, proton [thylakoidLumen] + 2 Plastoquinol-9 [chloroplast] | several | 1.10.3.9 | ATIshikawa_CG10200 and ATIshikawa_CG10250 and ATIshikawa_CG10510 and ATIshikawa_CG11170 and ATIshikawa_CG11460 and ATIshikawa_CG11470 and ATIshikawa_1G15610 and ATIshikawa_1G42930 and ATIshikawa_1G60460 and ATIshikawa_1G71010 and ATIshikawa_2G14360 and ATIshikawa_2G29790 and ATIshikawa_3G30240 and ATIshikawa_4G28850 and ATIshikawa_5G64990 and AtCg00070 and AtCg00080 and AtCg00220 and AtCg00300 and AtCg00550 and AtCg00560 and AtCg00570 and AtCg00690 and AtCg00700 | -
photosystem II | 2 H2O, water [chloroplast] + 4 H+, proton [chloroplast] + 4 Photon [chloroplast] + 2 Plastoquinone-9 [chloroplast] + 0.00586738 prot_G00210 [chloroplast] + 0.00847227 prot_G00221 [chloroplast] + 0.0043989 prot_G00256 [chloroplast] + 0.00851752 prot_G00338 [chloroplast] + 0.00354605 prot_G00504 [chloroplast] + 0.00411388 prot_G00621 [chloroplast] + 0.00334461 prot_G00713 [chloroplast] + 0.00721216 prot_G01132 [chloroplast] + 0.0106338 prot_G01526 [chloroplast] + 0.0254697 prot_G01602 [chloroplast] + 0.0033811 prot_G01624 [chloroplast] + 0.00330264 prot_G01630 [chloroplast] + 0.0170967 prot_G01661 [chloroplast] + 0.0112498 prot_G01666 [chloroplast] + 0.0118793 prot_G01703 [chloroplast] + 0.00150243 prot_P56781 [chloroplast] + 0.0025454 prot_P56782 [chloroplast] + 0.00239724 prot_P56790 [chloroplast] + 0.00163125 prot_P60129 [chloroplast] + 0.00139477 prot_P61839 [chloroplast] + 0.00161446 prot_P62095 [chloroplast] + 0.00152104 prot_P62100 [chloroplast] + 0.00138054 prot_P62109 [chloroplast] + 0.00172321 prot_P62113 [chloroplast] => O2, oxygen [chloroplast] + 4 H+, proton [thylakoidLumen] + 2 Plastoquinol-9 [chloroplast] | several | 1.10.3.9 | ATIshikawa_CG10140 and ATIshikawa_CG10200 and ATIshikawa_CG10300 and ATIshikawa_CG11170 and ATIshikawa_CG11190 and ATIshikawa_CG11340 and ATIshikawa_1G15610 and ATIshikawa_1G42930 and ATIshikawa_1G60460 and ATIshikawa_1G71010 and ATIshikawa_2G14360 and ATIshikawa_2G29790 and ATIshikawa_3G30240 and ATIshikawa_4G28850 and ATIshikawa_5G64990 and AtCg00070 and AtCg00080 and AtCg00220 and AtCg00300 and AtCg00550 and AtCg00560 and AtCg00570 and AtCg00690 and AtCg00700 | -
photosystem II | 2 H2O, water [chloroplast] + 4 H+, proton [chloroplast] + 4 Photon [chloroplast] + 2 Plastoquinone-9 [chloroplast] + 0.00586738 prot_G00210 [chloroplast] + 0.00847227 prot_G00221 [chloroplast] + 0.0043989 prot_G00256 [chloroplast] + 0.00851752 prot_G00338 [chloroplast] + 0.00354605 prot_G00504 [chloroplast] + 0.00411388 prot_G00621 [chloroplast] + 0.00334461 prot_G00713 [chloroplast] + 0.00721216 prot_G01132 [chloroplast] + 0.0106338 prot_G01526 [chloroplast] + 0.0254697 prot_G01602 [chloroplast] + 0.00330264 prot_G01630 [chloroplast] + 0.0112498 prot_G01666 [chloroplast] + 0.0170967 prot_G01700 [chloroplast] + 0.0118793 prot_G01703 [chloroplast] + 0.0033811 prot_G01706 [chloroplast] + 0.00150243 prot_P56781 [chloroplast] + 0.0025454 prot_P56782 [chloroplast] + 0.00239724 prot_P56790 [chloroplast] + 0.00163125 prot_P60129 [chloroplast] + 0.00139477 prot_P61839 [chloroplast] + 0.00161446 prot_P62095 [chloroplast] + 0.00152104 prot_P62100 [chloroplast] + 0.00138054 prot_P62109 [chloroplast] + 0.00172321 prot_P62113 [chloroplast] => O2, oxygen [chloroplast] + 4 H+, proton [thylakoidLumen] + 2 Plastoquinol-9 [chloroplast] | several | 1.10.3.9 | ATIshikawa_CG10140 and ATIshikawa_CG10200 and ATIshikawa_CG10300 and ATIshikawa_CG11170 and ATIshikawa_CG11180 and ATIshikawa_CG11350 and ATIshikawa_1G15610 and ATIshikawa_1G42930 and ATIshikawa_1G60460 and ATIshikawa_1G71010 and ATIshikawa_2G14360 and ATIshikawa_2G29790 and ATIshikawa_3G30240 and ATIshikawa_4G28850 and ATIshikawa_5G64990 and AtCg00070 and AtCg00080 and AtCg00220 and AtCg00300 and AtCg00550 and AtCg00560 and AtCg00570 and AtCg00690 and AtCg00700 | -
photosystem II | 2 H2O, water [chloroplast] + 4 H+, proton [chloroplast] + 4 Photon [chloroplast] + 2 Plastoquinone-9 [chloroplast] + 0.00586738 prot_G00210 [chloroplast] + 0.00847227 prot_G00221 [chloroplast] + 0.0043989 prot_G00256 [chloroplast] + 0.00851752 prot_G00338 [chloroplast] + 0.00354605 prot_G00504 [chloroplast] + 0.00411388 prot_G00621 [chloroplast] + 0.00334461 prot_G00713 [chloroplast] + 0.00721216 prot_G01132 [chloroplast] + 0.0106338 prot_G01526 [chloroplast] + 0.0170967 prot_G01548 [chloroplast] + 0.0118793 prot_G01577 [chloroplast] + 0.0254697 prot_G01602 [chloroplast] + 0.0033811 prot_G01624 [chloroplast] + 0.00330264 prot_G01630 [chloroplast] + 0.0112498 prot_G01666 [chloroplast] + 0.00150243 prot_P56781 [chloroplast] + 0.0025454 prot_P56782 [chloroplast] + 0.00239724 prot_P56790 [chloroplast] + 0.00163125 prot_P60129 [chloroplast] + 0.00139477 prot_P61839 [chloroplast] + 0.00161446 prot_P62095 [chloroplast] + 0.00152104 prot_P62100 [chloroplast] + 0.00138054 prot_P62109 [chloroplast] + 0.00172321 prot_P62113 [chloroplast] => O2, oxygen [chloroplast] + 4 H+, proton [thylakoidLumen] + 2 Plastoquinol-9 [chloroplast] | several | 1.10.3.9 | ATIshikawa_CG10010 and ATIshikawa_CG10200 and ATIshikawa_CG10300 and ATIshikawa_CG11170 and ATIshikawa_CG11190 and ATIshikawa_CG11460 and ATIshikawa_1G15610 and ATIshikawa_1G42930 and ATIshikawa_1G60460 and ATIshikawa_1G71010 and ATIshikawa_2G14360 and ATIshikawa_2G29790 and ATIshikawa_3G30240 and ATIshikawa_4G28850 and ATIshikawa_5G64990 and AtCg00070 and AtCg00080 and AtCg00220 and AtCg00300 and AtCg00550 and AtCg00560 and AtCg00570 and AtCg00690 and AtCg00700 | -
photosystem II | 2 H2O, water [chloroplast] + 4 H+, proton [chloroplast] + 4 Photon [chloroplast] + 2 Plastoquinone-9 [chloroplast] + 0.00586738 prot_G00210 [chloroplast] + 0.00847227 prot_G00221 [chloroplast] + 0.0043989 prot_G00256 [chloroplast] + 0.00851752 prot_G00338 [chloroplast] + 0.00354605 prot_G00504 [chloroplast] + 0.00411388 prot_G00621 [chloroplast] + 0.00334461 prot_G00713 [chloroplast] + 0.00721216 prot_G01132 [chloroplast] + 0.0106338 prot_G01526 [chloroplast] + 0.0033811 prot_G01571 [chloroplast] + 0.0118793 prot_G01577 [chloroplast] + 0.0254697 prot_G01602 [chloroplast] + 0.00330264 prot_G01630 [chloroplast] + 0.0112498 prot_G01666 [chloroplast] + 0.0170967 prot_G01700 [chloroplast] + 0.00150243 prot_P56781 [chloroplast] + 0.0025454 prot_P56782 [chloroplast] + 0.00239724 prot_P56790 [chloroplast] + 0.00163125 prot_P60129 [chloroplast] + 0.00139477 prot_P61839 [chloroplast] + 0.00161446 prot_P62095 [chloroplast] + 0.00152104 prot_P62100 [chloroplast] + 0.00138054 prot_P62109 [chloroplast] + 0.00172321 prot_P62113 [chloroplast] => O2, oxygen [chloroplast] + 4 H+, proton [thylakoidLumen] + 2 Plastoquinol-9 [chloroplast] | several | 1.10.3.9 | ATIshikawa_CG10010 and ATIshikawa_CG10200 and ATIshikawa_CG10300 and ATIshikawa_CG11170 and ATIshikawa_CG11180 and ATIshikawa_CG11470 and ATIshikawa_1G15610 and ATIshikawa_1G42930 and ATIshikawa_1G60460 and ATIshikawa_1G71010 and ATIshikawa_2G14360 and ATIshikawa_2G29790 and ATIshikawa_3G30240 and ATIshikawa_4G28850 and ATIshikawa_5G64990 and AtCg00070 and AtCg00080 and AtCg00220 and AtCg00300 and AtCg00550 and AtCg00560 and AtCg00570 and AtCg00690 and AtCg00700 | -
photosystem II | 2 H2O, water [chloroplast] + 4 H+, proton [chloroplast] + 4 Photon [chloroplast] + 2 Plastoquinone-9 [chloroplast] + 0.00586738 prot_G00210 [chloroplast] + 0.00847227 prot_G00221 [chloroplast] + 0.0043989 prot_G00256 [chloroplast] + 0.00851752 prot_G00338 [chloroplast] + 0.00354605 prot_G00504 [chloroplast] + 0.00411388 prot_G00621 [chloroplast] + 0.00334461 prot_G00713 [chloroplast] + 0.00721216 prot_G01132 [chloroplast] + 0.0106338 prot_G01526 [chloroplast] + 0.0033811 prot_G01624 [chloroplast] + 0.00330264 prot_G01630 [chloroplast] + 0.0254391 prot_G01638 [chloroplast] + 0.0112498 prot_G01666 [chloroplast] + 0.0170967 prot_G01700 [chloroplast] + 0.0118793 prot_G01703 [chloroplast] + 0.00150243 prot_P56781 [chloroplast] + 0.0025454 prot_P56782 [chloroplast] + 0.00239724 prot_P56790 [chloroplast] + 0.00163125 prot_P60129 [chloroplast] + 0.00139477 prot_P61839 [chloroplast] + 0.00161446 prot_P62095 [chloroplast] + 0.00152104 prot_P62100 [chloroplast] + 0.00138054 prot_P62109 [chloroplast] + 0.00172321 prot_P62113 [chloroplast] => O2, oxygen [chloroplast] + 4 H+, proton [thylakoidLumen] + 2 Plastoquinol-9 [chloroplast] | several | 1.10.3.9 | ATIshikawa_CG10140 and ATIshikawa_CG10200 and ATIshikawa_CG10440 and ATIshikawa_CG11170 and ATIshikawa_CG11180 and ATIshikawa_CG11190 and ATIshikawa_1G15610 and ATIshikawa_1G42930 and ATIshikawa_1G60460 and ATIshikawa_1G71010 and ATIshikawa_2G14360 and ATIshikawa_2G29790 and ATIshikawa_3G30240 and ATIshikawa_4G28850 and ATIshikawa_5G64990 and AtCg00070 and AtCg00080 and AtCg00220 and AtCg00300 and AtCg00550 and AtCg00560 and AtCg00570 and AtCg00690 and AtCg00700 | -
photosystem II | 2 H2O, water [chloroplast] + 4 H+, proton [chloroplast] + 4 Photon [chloroplast] + 2 Plastoquinone-9 [chloroplast] + 0.00586738 prot_G00210 [chloroplast] + 0.00847227 prot_G00221 [chloroplast] + 0.0043989 prot_G00256 [chloroplast] + 0.00851752 prot_G00338 [chloroplast] + 0.00354605 prot_G00504 [chloroplast] + 0.00411388 prot_G00621 [chloroplast] + 0.00334461 prot_G00713 [chloroplast] + 0.00721216 prot_G01132 [chloroplast] + 0.0106338 prot_G01526 [chloroplast] + 0.0118793 prot_G01573 [chloroplast] + 0.0254697 prot_G01602 [chloroplast] + 0.0033811 prot_G01624 [chloroplast] + 0.00330264 prot_G01630 [chloroplast] + 0.0112498 prot_G01666 [chloroplast] + 0.0170967 prot_G01700 [chloroplast] + 0.00150243 prot_P56781 [chloroplast] + 0.0025454 prot_P56782 [chloroplast] + 0.00239724 prot_P56790 [chloroplast] + 0.00163125 prot_P60129 [chloroplast] + 0.00139477 prot_P61839 [chloroplast] + 0.00161446 prot_P62095 [chloroplast] + 0.00152104 prot_P62100 [chloroplast] + 0.00138054 prot_P62109 [chloroplast] + 0.00172321 prot_P62113 [chloroplast] => O2, oxygen [chloroplast] + 4 H+, proton [thylakoidLumen] + 2 Plastoquinol-9 [chloroplast] | several | 1.10.3.9 | ATIshikawa_CG10200 and ATIshikawa_CG10250 and ATIshikawa_CG10300 and ATIshikawa_CG11170 and ATIshikawa_CG11180 and ATIshikawa_CG11190 and ATIshikawa_1G15610 and ATIshikawa_1G42930 and ATIshikawa_1G60460 and ATIshikawa_1G71010 and ATIshikawa_2G14360 and ATIshikawa_2G29790 and ATIshikawa_3G30240 and ATIshikawa_4G28850 and ATIshikawa_5G64990 and AtCg00070 and AtCg00080 and AtCg00220 and AtCg00300 and AtCg00550 and AtCg00560 and AtCg00570 and AtCg00690 and AtCg00700 | -
photosystem II | 2 H2O, water [chloroplast] + 4 H+, proton [chloroplast] + 4 Photon [chloroplast] + 2 Plastoquinone-9 [chloroplast] + 0.00586738 prot_G00210 [chloroplast] + 0.00847227 prot_G00221 [chloroplast] + 0.0043989 prot_G00256 [chloroplast] + 0.00851752 prot_G00338 [chloroplast] + 0.00354605 prot_G00504 [chloroplast] + 0.00411388 prot_G00621 [chloroplast] + 0.00334461 prot_G00713 [chloroplast] + 0.00721216 prot_G01132 [chloroplast] + 0.0106338 prot_G01526 [chloroplast] + 0.0118793 prot_G01577 [chloroplast] + 0.0109669 prot_G01615 [chloroplast] + 0.00330264 prot_G01630 [chloroplast] + 0.0170967 prot_G01661 [chloroplast] + 0.0112498 prot_G01666 [chloroplast] + 0.0033811 prot_G01706 [chloroplast] + 0.00150243 prot_P56781 [chloroplast] + 0.0025454 prot_P56782 [chloroplast] + 0.00239724 prot_P56790 [chloroplast] + 0.00163125 prot_P60129 [chloroplast] + 0.00139477 prot_P61839 [chloroplast] + 0.00161446 prot_P62095 [chloroplast] + 0.00152104 prot_P62100 [chloroplast] + 0.00138054 prot_P62109 [chloroplast] + 0.00172321 prot_P62113 [chloroplast] => O2, oxygen [chloroplast] + 4 H+, proton [thylakoidLumen] + 2 Plastoquinol-9 [chloroplast] | several | 1.10.3.9 | ATIshikawa_CG10010 and ATIshikawa_CG10200 and ATIshikawa_CG10210 and ATIshikawa_CG11170 and ATIshikawa_CG11340 and ATIshikawa_CG11350 and ATIshikawa_1G15610 and ATIshikawa_1G42930 and ATIshikawa_1G60460 and ATIshikawa_1G71010 and ATIshikawa_2G14360 and ATIshikawa_2G29790 and ATIshikawa_3G30240 and ATIshikawa_4G28850 and ATIshikawa_5G64990 and AtCg00070 and AtCg00080 and AtCg00220 and AtCg00300 and AtCg00550 and AtCg00560 and AtCg00570 and AtCg00690 and AtCg00700 | -
photosystem II | 2 H2O, water [chloroplast] + 4 H+, proton [chloroplast] + 4 Photon [chloroplast] + 2 Plastoquinone-9 [chloroplast] + 0.00586738 prot_G00210 [chloroplast] + 0.00847227 prot_G00221 [chloroplast] + 0.0043989 prot_G00256 [chloroplast] + 0.00851752 prot_G00338 [chloroplast] + 0.00354605 prot_G00504 [chloroplast] + 0.00411388 prot_G00621 [chloroplast] + 0.00334461 prot_G00713 [chloroplast] + 0.00721216 prot_G01132 [chloroplast] + 0.0106338 prot_G01526 [chloroplast] + 0.0118793 prot_G01577 [chloroplast] + 0.0033811 prot_G01624 [chloroplast] + 0.00330264 prot_G01630 [chloroplast] + 0.0112498 prot_G01666 [chloroplast] + 0.0170967 prot_G01700 [chloroplast] + 0.0254697 prot_G01707 [chloroplast] + 0.00150243 prot_P56781 [chloroplast] + 0.0025454 prot_P56782 [chloroplast] + 0.00239724 prot_P56790 [chloroplast] + 0.00163125 prot_P60129 [chloroplast] + 0.00139477 prot_P61839 [chloroplast] + 0.00161446 prot_P62095 [chloroplast] + 0.00152104 prot_P62100 [chloroplast] + 0.00138054 prot_P62109 [chloroplast] + 0.00172321 prot_P62113 [chloroplast] => O2, oxygen [chloroplast] + 4 H+, proton [thylakoidLumen] + 2 Plastoquinol-9 [chloroplast] | several | 1.10.3.9 | ATIshikawa_CG10010 and ATIshikawa_CG10200 and ATIshikawa_CG10510 and ATIshikawa_CG11170 and ATIshikawa_CG11180 and ATIshikawa_CG11190 and ATIshikawa_1G15610 and ATIshikawa_1G42930 and ATIshikawa_1G60460 and ATIshikawa_1G71010 and ATIshikawa_2G14360 and ATIshikawa_2G29790 and ATIshikawa_3G30240 and ATIshikawa_4G28850 and ATIshikawa_5G64990 and AtCg00070 and AtCg00080 and AtCg00220 and AtCg00300 and AtCg00550 and AtCg00560 and AtCg00570 and AtCg00690 and AtCg00700 | -
photosystem II | 2 H2O, water [chloroplast] + 4 H+, proton [chloroplast] + 4 Photon [chloroplast] + 2 Plastoquinone-9 [chloroplast] + 0.00586738 prot_G00210 [chloroplast] + 0.00847227 prot_G00221 [chloroplast] + 0.0043989 prot_G00256 [chloroplast] + 0.00851752 prot_G00338 [chloroplast] + 0.00354605 prot_G00504 [chloroplast] + 0.00411388 prot_G00621 [chloroplast] + 0.00334461 prot_G00713 [chloroplast] + 0.00721216 prot_G01132 [chloroplast] + 0.0106338 prot_G01526 [chloroplast] + 0.0109669 prot_G01615 [chloroplast] + 0.0033811 prot_G01624 [chloroplast] + 0.00330264 prot_G01630 [chloroplast] + 0.0170967 prot_G01661 [chloroplast] + 0.0112498 prot_G01666 [chloroplast] + 0.0118793 prot_G01703 [chloroplast] + 0.00150243 prot_P56781 [chloroplast] + 0.0025454 prot_P56782 [chloroplast] + 0.00239724 prot_P56790 [chloroplast] + 0.00163125 prot_P60129 [chloroplast] + 0.00139477 prot_P61839 [chloroplast] + 0.00161446 prot_P62095 [chloroplast] + 0.00152104 prot_P62100 [chloroplast] + 0.00138054 prot_P62109 [chloroplast] + 0.00172321 prot_P62113 [chloroplast] => O2, oxygen [chloroplast] + 4 H+, proton [thylakoidLumen] + 2 Plastoquinol-9 [chloroplast] | several | 1.10.3.9 | ATIshikawa_CG10140 and ATIshikawa_CG10200 and ATIshikawa_CG10210 and ATIshikawa_CG11170 and ATIshikawa_CG11190 and ATIshikawa_CG11340 and ATIshikawa_1G15610 and ATIshikawa_1G42930 and ATIshikawa_1G60460 and ATIshikawa_1G71010 and ATIshikawa_2G14360 and ATIshikawa_2G29790 and ATIshikawa_3G30240 and ATIshikawa_4G28850 and ATIshikawa_5G64990 and AtCg00070 and AtCg00080 and AtCg00220 and AtCg00300 and AtCg00550 and AtCg00560 and AtCg00570 and AtCg00690 and AtCg00700 | -
photosystem II | 2 H2O, water [chloroplast] + 4 H+, proton [chloroplast] + 4 Photon [chloroplast] + 2 Plastoquinone-9 [chloroplast] + 0.00586738 prot_G00210 [chloroplast] + 0.00847227 prot_G00221 [chloroplast] + 0.0043989 prot_G00256 [chloroplast] + 0.00851752 prot_G00338 [chloroplast] + 0.00354605 prot_G00504 [chloroplast] + 0.00411388 prot_G00621 [chloroplast] + 0.00334461 prot_G00713 [chloroplast] + 0.00721216 prot_G01132 [chloroplast] + 0.0106338 prot_G01526 [chloroplast] + 0.0109669 prot_G01615 [chloroplast] + 0.00330264 prot_G01630 [chloroplast] + 0.0112498 prot_G01666 [chloroplast] + 0.0170967 prot_G01700 [chloroplast] + 0.0118793 prot_G01703 [chloroplast] + 0.0033811 prot_G01706 [chloroplast] + 0.00150243 prot_P56781 [chloroplast] + 0.0025454 prot_P56782 [chloroplast] + 0.00239724 prot_P56790 [chloroplast] + 0.00163125 prot_P60129 [chloroplast] + 0.00139477 prot_P61839 [chloroplast] + 0.00161446 prot_P62095 [chloroplast] + 0.00152104 prot_P62100 [chloroplast] + 0.00138054 prot_P62109 [chloroplast] + 0.00172321 prot_P62113 [chloroplast] => O2, oxygen [chloroplast] + 4 H+, proton [thylakoidLumen] + 2 Plastoquinol-9 [chloroplast] | several | 1.10.3.9 | ATIshikawa_CG10140 and ATIshikawa_CG10200 and ATIshikawa_CG10210 and ATIshikawa_CG11170 and ATIshikawa_CG11180 and ATIshikawa_CG11350 and ATIshikawa_1G15610 and ATIshikawa_1G42930 and ATIshikawa_1G60460 and ATIshikawa_1G71010 and ATIshikawa_2G14360 and ATIshikawa_2G29790 and ATIshikawa_3G30240 and ATIshikawa_4G28850 and ATIshikawa_5G64990 and AtCg00070 and AtCg00080 and AtCg00220 and AtCg00300 and AtCg00550 and AtCg00560 and AtCg00570 and AtCg00690 and AtCg00700 | -

Subsystem: Lightreactions